One subsystem of 342451.11 (emmamglass/PATHGENN), a genome-scale metabolic model of Staphylococcus saprophyticus subsp. saprophyticus ATCC 15305 = NCTC 7292: 3 reactions and 9 genes.
The model file names no subsystems; reactions are grouped by the subsystem or pathway that their identifiers have in BiGG, VMH, KEGG or MetaCyc, so a group may be only a fragment of its pathway.
The model names genes by KEGG entries, such as rgu:A4W93_04245. These are probably homologs, not this organism's own genes.

- D-Glucose + ATP <-> D-glucose-6-phosphate + ADP + H+ in the cytosol. Hexokinase (EC 2.7.1.1, 2.7.1.2), encoded by rgu:A4W93_04245 or cbn:CbC4_0653 or ssp:SSP1209 or myl:C3E77_01360 or aon:DEH84_11885.
- Inositol 3-phosphate + H2O -> Phosphate + L-Inositol in the cytosol. Myo-Inositol-1(Or 4)-Monophosphatase (EC 3.1.3.25), encoded by ssp:SSP0599 or ssp:SSP1682.
- L-Inositol + NAD <-> 2-Inosose + NADH + H+ in the cytosol. myo-Inositol:NAD+ 2-oxidoreductase (EC 1.1.1.18), encoded by ocn:CUC15_16785 or meku:HUW50_03535.

Genes: rgu:A4W93_04245, cbn:CbC4_0653, ssp:SSP1209, myl:C3E77_01360, aon:DEH84_11885, ocn:CUC15_16785, meku:HUW50_03535, ssp:SSP0599, ssp:SSP1682

Subsystem: Streptomycin biosynthesis